One subsystem of scoGEM, a genome-scale metabolic model of Streptomyces coelicolor A3(2): 1 reaction and 1 gene.
The model file names no subsystems; reactions are grouped by the subsystem or pathway that their identifiers have in BiGG, VMH, KEGG or MetaCyc, so a group may be only a fragment of its pathway.

reaction | equation | compartment | EC | gene rule | PMID
Hydrogen-sulfide:ferredoxin oxidoreductase | 6 Oxidized ferredoxin + 3 H2O + Hydrogen sulfide <-> 6 Reduced ferredoxin + 8 H+ + Sulfite | cytoplasm | 1.8.7.1 | SCBAC1A6.26c | -

Subsystem: Sulfur Cysteine and methionine metabolism